Fatty Acid Degradation in Staphylococcus aureus subsp. aureus ST772-MRSA-V
Subsystem of 1343064.4 (emmamglass/PATHGENN), a genome-scale metabolic model of Staphylococcus aureus subsp. aureus ST772-MRSA-V. It holds 7 reactions and 14 genes.
The model file names no subsystems; reactions are grouped by the subsystem or pathway that their identifiers have in BiGG, VMH, KEGG or MetaCyc, so a group may be only a fragment of its pathway.
The model names genes by KEGG entries, such as sam:MW0330. These are probably homologs, not this organism's own genes.

1. Acetyl-Coa C-Acyltransferase, Putative / 3-Ketoacyl-Coa Thiolase, Putative, EC 2.3.1.9
   2 Acetyl-CoA ⇌ CoA + Acetoacetyl-CoA  (cytosol)
   Genes: sam:MW0330 or sau:SA0534

2. Long-Chain-3-Hydroxyacyl-Coa Dehydrogenase, EC 1.1.1.211, 1.1.1.35
   (S)-3-Hydroxybutyryl-CoA + NAD ⇌ Acetoacetyl-CoA + NADH + H+  (cytosol)
   Genes: sas:SAS0208

3. Glutaryl-CoA:(acceptor) 2,3-oxidoreductase (decarboxylating), EC 1.3.99.7
   Glutaryl-CoA + FAD + H+ ⇌ CO2 + Crotonyl-CoA + FADH2  (cytosol)
   Genes: sas:SAS0209

4. Butanoyl-CoA:oxygen 2-oxidoreductase, EC 1.3.3.6, 1.3.8.1, 1.3.99.-
   FAD + Butyryl-CoA ⇌ Crotonyl-CoA + FADH2  (cytosol)
   Genes: acac:EYQ97_11995 or csh:Closa_3930

5. Probable Enoyl-Coa Hydratase/Isomerase, EC 4.2.1.-, 4.2.1.17, 4.2.1.55
   H2O + Crotonyl-CoA ⇌ (S)-3-Hydroxybutyryl-CoA  (cytosol)
   Genes: dex:HWD60_13890

6. primary_alcohol:NAD+ oxidoreductase, EC 1.1.1.1, 1.1.1.71
   1-Alcohol + NAD ⇌ NADH + H+ + RCHO  (cytosol)
   Genes: sau:SA0143 or sah:SaurJH1_0643 or reh:H16_B1699 or ene:ENT_01630

7. Aldehyde:NAD+ oxidoreductase, EC 1.2.1.3, 1.2.1.5
   NAD + RCHO + H2O ⇌ Fatty acid + NADH + 2 H+  (cytosol)
   Genes: sau:SA1924 or sau:SA0162 or sue:SAOV_2023

Genes: sau:SA1924, sau:SA0162, sue:SAOV_2023, sas:SAS0208, sam:MW0330, sau:SA0534, sas:SAS0209, sau:SA0143, sah:SaurJH1_0643, reh:H16_B1699, ene:ENT_01630, acac:EYQ97_11995, csh:Closa_3930, dex:HWD60_13890